# Cardiolipin Biosynthesis CL(i-12:0/i-16:0/a-25:0/i-14:0)[rac] (SMP0442613)

Organism: Homo sapiens
Category: Metabolite Pathway / Metabolic

## Description
Cardiolipin (CL) is an important component of the inner mitochondrial membrane where it constitutes about 20% of the total lipid composition. It is essential for the optimal function of numerous enzymes that are involved in mitochondrial energy metabolism (Wikipedia). Cardiolipin biosynthesis occurs mainly in the mitochondria, but there also exists an alternative synthesis route for CDP-diacylglycerol that takes place in the endoplasmic reticulum. This second route may supplement this pathway. All membrane-localized enzymes are coloured dark green in the image. First, dihydroxyacetone phosphate (or glycerone phosphate) from glycolysis is used by the cytosolic enzyme glycerol-3-phosphate dehydrogenase [NAD(+)] to synthesize sn-glycerol 3-phosphate. Second, the mitochondrial outer membrane enzyme glycerol-3-phosphate acyltransferase esterifies an acyl-group to the sn-1 position of sn-glycerol 3-phosphate to form 1-acyl-sn-glycerol 3-phosphate (lysophosphatidic acid or LPA). Third, the enzyme 1-acyl-sn-glycerol-3-phosphate acyltransferase converts LPA into phosphatidic acid (PA or 1,2-diacyl-sn-glycerol 3-phosphate) by esterifying an acyl-group to the sn-2 position of the glycerol backbone. PA is then transferred to the inner mitochondrial membrane to continue cardiolipin synthesis. Fourth, magnesium-dependent phosphatidate cytidylyltransferase catalyzes the conversion of PA into CDP-diacylglycerol. Fifth, CDP-diacylglycerol--glycerol-3-phosphate 3-phosphatidyltransferase synthesizes phosphatidylglycerophosphate (PGP). Sixth, phosphatidylglycerophosphatase and protein-tyrosine phosphatase dephosphorylates PGP to form phosphatidylglycerol (PG). Last, cardiolipin synthase catalyzes the synthesis of cardiolipin by transferring a phosphatidyl group from a second CDP-diacylglycerol to PG. It requires a divalent metal cation cofactor.

## References
PMID 16678169, PMID 21173190, PMID 22409430, PMID 18238778, PMID 16460752, PMID 24549054, PMID 7772607, PMID 14702039, PMID 17974005